One subsystem of Arnold2014_WT_cold_Loopless_100220 (HAHerrmann/FluxSamplingCol0Fum2), a genome-scale metabolic model of Arabidopsis thaliana: 7 reactions and 8 genes.

- ATP + Acetylglutamate -> Acetylglutamate 5-phosphate + ADP in the chloroplast. A-Glu kinase (EC 2.7.2.8), encoded by 6*(NAGK). Closed in the default model.
- H+, proton + Acetylglutamate 5-phosphate + NADPH -> Acetylglutamate 5-semialdehyde + Orthophosphate + NADP+ in the chloroplast. A-GluP reductase (EC 1.2.1.38), encoded by AT2G19940. Closed in the default model.
- Glutamate + Acetylglutamate 5-semialdehyde -> alpha-Ketoglutarate, 2-Oxoglutarate + Acetylornithine in the chloroplast. A-Orn transaminase (EC 2.6.1.11), encoded by WIN1. Closed in the default model.
- Glutamate + Acetylornithine -> Acetylglutamate + Ornithine in the chloroplast. A-Orn:A-Glu acetyltransferase (EC 2.3.1.35), encoded by AT2G37500. Closed in the default model.
- Carbamoyl phosphate + Ornithine + H+, proton -> Citrulline + Orthophosphate in the chloroplast. Orn carbamoyltransferase (EC 2.1.3.3), encoded by OTC. Closed in the default model.
- Aspartate + ATP + Citrulline -> Diphosphate, Pyrophosphate + 3 H+, proton + Adenosine 5-phosphate + Argininosuccinate in the chloroplast. Arg-SCA synthase (EC 6.3.4.5), encoded by AT4G24830. Closed in the default model.
- Argininosuccinate -> Arginine + Fumarate in the chloroplast. Arg-SCA lyase (EC 4.3.2.1), encoded by AT5G10920. Closed in the default model.

Genes: 6*, NAGK, AT2G19940, WIN1, AT2G37500, OTC, AT4G24830, AT5G10920

Subsystem: arginine synthesis